One subsystem of Path2Models BMID000000141549, a genome-scale metabolic model of Aquifex aeolicus (strain VF5): 22 reactions and 19 genes.
The model assigns no subsystems; reactions are grouped by the KEGG pathway of their KEGG reaction, so a group may be only a fragment of its pathway. Arrows are two-way because the pipeline did not curate directions.

- H(+) + (6R)-5,10-methylenetetrahydrofolate + dUMP + NADPH <=> dTMP + NADP(+) + (6S)-5,6,7,8-tetrahydrofolate in the intracellular. 5,10-methylenetetrahydrofolate,NADPH:dUMP C-methyltransferase (EC 2.1.1.148), encoded by aq_640 or MetaCyc_GJBH_465_MONOMER. KEGG R06613.
- (6R)-5,10-methylenetetrahydrofolate + dUMP <=> dTMP + dihydrofolate(2-) in the intracellular. 5,10-Methylenetetrahydrofolate:dUMP C-methyltransferase (EC 2.1.1.45), no gene assigned. KEGG R02101.
- H(+) + dihydrofolate(2-) + NADPH <=> NADP(+) + (6S)-5,6,7,8-tetrahydrofolate in the intracellular. 5,6,7,8-tetrahydrofolate:NADP+ oxidoreductase (EC 1.5.1.3), encoded by MetaCyc_GJBH_722_MONOMER. KEGG R00939.
- H(+) + (6R)-5,10-methylenetetrahydrofolate + NADPH <=> 5-methyltetrahydrofolate(2-) + NADP(+) in the intracellular. 5-methyltetrahydrofolate:NADP+ oxidoreductase (EC 1.5.1.20, 1.7.99.5), encoded by aq_1429. KEGG R01224.
- H(+) + NADH(2-) + (6R)-5,10-methylenetetrahydrofolate <=> 5-methyltetrahydrofolate(2-) + NAD(+) in the intracellular. 5-methyltetrahydrofolate:NAD+ oxidoreductase (EC 1.5.1.20), encoded by aq_1429 or MetaCyc_GJBH_1028_MONOMER. KEGG R07168.
- L-methionine zwitterion + (6S)-5,6,7,8-tetrahydrofolate <=> homocysteine zwitterion + 5-methyltetrahydrofolate(2-) in the intracellular. 5-Methyltetrahydrofolate:L-homocysteine S-methyltransferase (EC 2.1.1.13, 2.1.1.14), encoded by aq_1710. KEGG R00946.
- 2 H(+) + 2 reduced ferredoxin + (6R)-5,10-methylenetetrahydrofolate <=> 2 oxidized ferredoxin + 5-methyltetrahydrofolate(2-) in the intracellular. 5-methyltetrahydrofolate:ferredoxin oxidoreductase (EC 1.5.7.1), encoded by aq_1429 or MetaCyc_GJBH_1028_MONOMER. KEGG R01217.
- H(+) + 5-methyltetrahydrofolate(2-) + dimethyl sulfide <=> trimethylsulfonium + (6S)-5,6,7,8-tetrahydrofolate in the intracellular. Trimethylsulfonium:tetrahydrofolate N-methyltransferase (EC 2.1.1.19), no gene assigned. KEGG R02573.
- H(+) + N(2)-formyl-N(1)-(5-phospho-D-ribosyl)glycinamide(2-) + (6S)-5,6,7,8-tetrahydrofolate <=> 10-formyltetrahydrofolate(2-) + N(1)-(5-phospho-D-ribosyl)glycinamide(1-) in the intracellular. 10-Formyltetrahydrofolate:5'-phosphoribosylglycinamide formyltransferase (EC 2.1.2.2), encoded by aq_857 or aq_1963 or MetaCyc_GJBH_614_MONOMER. KEGG R04325.
- 10-formyltetrahydrofolate(2-) + 5-amino-1-(5-phospho-D-ribosyl)imidazole-4-carboxamide(2-) <=> 5-formamido-1-(5-phospho-D-ribosyl)imidazole-4-carboxamide(2-) + (6S)-5,6,7,8-tetrahydrofolate in the intracellular. 10-Formyltetrahydrofolate:5'-phosphoribosyl-5-amino-4-imidazolecarboxamide formyltransferase (EC 2.1.2.3), encoded by aq_1963 or aq_857 or MetaCyc_GJBH_1405_MONOMER. KEGG R04560.
- (6R)-5,10-methylenetetrahydrofolate + H2O + glycine <=> L-serine + (6S)-5,6,7,8-tetrahydrofolate in the intracellular. 5,10-Methylenetetrahydrofolate:glycine hydroxymethyltransferase (EC 2.1.2.1), encoded by aq_479 or aq_1458 or MetaCyc_GJBH_356_MONOMER. KEGG R00945.
- NH4(+) + dihydrolipoylprotein + (6R)-5,10-methylenetetrahydrofolate <=> (6S)-5,6,7,8-tetrahydrofolate + S(8)-aminomethyldihydrolipoylprotein in the intracellular. S-aminomethyldihydrolipoylprotein:(6S)-tetrahydrofolate aminomethyltransferase (ammonia-forming) (EC 2.1.2.10), encoded by aq_1458 or aq_479. KEGG R04125.
- H2O + 10-formyltetrahydrofolate(2-) <=> H(+) + formate + (6S)-5,6,7,8-tetrahydrofolate in the intracellular. 10-Formyltetrahydrofolate amidohydrolase (EC 3.5.1.10), encoded by aq_1818 or MetaCyc_GJBH_1302_MONOMER. KEGG R00944.
- ATP + formate + (6S)-5,6,7,8-tetrahydrofolate <=> 10-formyltetrahydrofolate(2-) + ADP + phosphate in the intracellular. Formate:tetrahydrofolate ligase (ADP-forming) (EC 3.5.4.9, 6.3.4.3), encoded by aq_1963 or aq_857 or MetaCyc_GJBH_1359_MONOMER. KEGG R00943.
- H2O + (6R)-5,10-methenyltetrahydrofolate <=> H(+) + 10-formyltetrahydrofolate(2-) in the intracellular. 5,10-Methenyltetrahydrofolate 5-hydrolase (decyclizing) (EC 3.5.4.9, 6.3.4.3), encoded by aq_1898 or MetaCyc_GJBH_1359_MONOMER. KEGG R01655.
- (6S)-5,6,7,8-tetrahydrofolate + N-formylmethionyl-tRNA(fMet) <=> 10-formyltetrahydrofolate(2-) + Met-tRNA(Met) in the intracellular. 10-Formyltetrahydrofolate:L-methionyl-tRNA N-formyltransferase (EC 2.1.2.9), encoded by aq_2131. KEGG R03940.
- H2O + N(1)-(5-phospho-D-ribosyl)glycinamide(1-) + (6R)-5,10-methenyltetrahydrofolate <=> 2 H(+) + N(2)-formyl-N(1)-(5-phospho-D-ribosyl)glycinamide(2-) + (6S)-5,6,7,8-tetrahydrofolate in the intracellular. R04326 (EC 2.1.2.2), encoded by aq_857. KEGG R04326.
- D-alanine zwitterion + (6R)-5,10-methylenetetrahydrofolate + H2O <=> 2-methylserine zwitterion + (6S)-5,6,7,8-tetrahydrofolate in the intracellular. 5,10-Methylenetetrahydrofolate:D-alanine 2-hydroxymethyltransferase (EC 2.1.2.7), encoded by aq_1458 or aq_479. KEGG R01225.
- (6R)-5,10-methylenetetrahydrofolate + NAD(+) <=> NADH(2-) + (6R)-5,10-methenyltetrahydrofolate in the intracellular. 5,10-methylenetetrahydrofolate:NAD+ oxidoreductase (EC 1.5.1.15, 1.5.1.5), encoded by aq_1898 or MetaCyc_GJBH_1359_MONOMER. KEGG R01218.
- (6R)-5,10-methylenetetrahydrofolate + NADP(+) <=> (6R)-5,10-methenyltetrahydrofolate + NADPH in the intracellular. 5,10-methylenetetrahydrofolate:NADP+ oxidoreductase (EC 1.5.1.5), encoded by aq_1898 or MetaCyc_GJBH_1359_MONOMER. KEGG R01220.
- H(+) + ATP + 5-Formyltetrahydrofolate <=> H(+) + (6R)-5,10-methenyltetrahydrofolate + ADP + phosphate in the intracellular. 5-Formyltetrahydrofolate cyclo-ligase (ADP-forming) (EC 6.3.3.2), encoded by aq_1731. KEGG R02301.
- H2O + (6R)-5,10-methenyltetrahydrofolate <=> H(+) + 5-Formyltetrahydrofolate in the intracellular. S-Aminomethyldihydrolipoylprotein:(6S)-tetrahydrofolate aminomethyltransferase (ammonia-forming) (EC 2.1.2.10), encoded by aq_1458. KEGG R02300.

Subsystem: One carbon pool by folate